AGORA2 Acinetobacter lwoffii TG19636: Nucleotide salvage pathway
Organism: Acinetobacter lwoffii TG19636
4 reactions and 5 genes.

- Adenine + 5-Phospho-alpha-D-ribose 1-diphosphate -> AMP + Diphosphate in the cytosol. Adenine Phosphoribosyltransferase (EC 2.4.2.7, 2.4.2.8), encoded by B799_RS0107870 or WP_005267091.1.
- Guanine + 5-Phospho-alpha-D-ribose 1-diphosphate -> GMP + Diphosphate in the cytosol. Guanine Phosphoribosyltransferase (EC 2.4.2.22, 2.4.2.7, 2.4.2.8), encoded by B799_RS0106085.
- Hypoxanthine + 5-Phospho-alpha-D-ribose 1-diphosphate -> IMP + Diphosphate in the cytosol. Hypoxanthine Phosphoribosyltransferase (Hypoxanthine) (EC 2.4.2.8), encoded by B799_RS0106085.
- 5-Phospho-alpha-D-ribose 1-diphosphate + uracil -> Diphosphate + UMP in the cytosol. uracil phosphoribosyltransferase (EC 2.4.2.9), encoded by (B799_RS0109395 or upp) and unknown gene.

Genes: B799_RS0107870, WP_005267091.1, B799_RS0106085, B799_RS0109395, upp